Path2Models BMID000000140476: Carbon fixation pathways in prokaryotes
Organism: Shigella sonnei 53G
28 reactions and 66 genes.
The model assigns no subsystems; reactions are grouped by the KEGG pathway of their KEGG reaction, so a group may be only a fragment of its pathway. Arrows are two-way because the pipeline did not curate directions.

reaction | equation | compartment | EC | gene rule | PMID
Succinate:CoA ligase (ADP-forming) | ADP + phosphate + succinyl-CoA(5-) ⇌ CoA + succinate(2-) + ATP | intracellular | 6.2.1.4, 6.2.1.5 | SSON53_03635 or SSON53_03640 | -
Succinate:(acceptor) oxidoreductase | H(+) + succinate(2-) + FAD ⇌ H(+) + FADH2 + fumarate(2-) | intracellular | 1.3.5.1, 1.3.99.1 | SSON53_03600 or SSON53_03605 or SSON53_03610 or SSON53_03615 or SSON53_25080 or SSON53_25085 or SSON53_25090 or SSON53_25095 | -
(S)-malate hydro-lyase (fumarate-forming) | H2O + fumarate(2-) ⇌ (S)-malate | intracellular | 4.2.1.2 | SSON53_08965 or SSON53_09510 or SSON53_24865 | -
(S)-malate:NAD+ oxidoreductase | H(+) + NADH(2-) + oxaloacetate ⇌ NAD(+) + (S)-malate | intracellular | 1.1.1.299, 1.1.1.37, 1.1.1.38 | SSON53_19575 | -
succinyl-CoA:malate CoA-transferase | succinyl-CoA(5-) + (S)-malate ⇌ (S)-malyl-CoA + succinate(2-) | intracellular | 2.8.3.- | SSON53_03635 or SSON53_03640 | -
(S)-3-Hydroxybutanoyl-CoA:NAD+ oxidoreductase | H(+) + NADH(2-) + acetoacetyl-CoA(4-) ⇌ (S)-3-hydroxybutanoyl-CoA(4-) + NAD(+) | intracellular | 1.1.1.157, 1.1.1.211, 1.1.1.35 | SSON53_13990 or SSON53_23090 | -
(S)-3-Hydroxybutanoyl-CoA hydro-lyase | H2O + crotonoyl-CoA(4-) ⇌ (S)-3-hydroxybutanoyl-CoA(4-) | intracellular | 4.2.1.-, 4.2.1.116, 4.2.1.17, 4.2.1.55 | SSON53_13990 or SSON53_23090 | -
5-methyltetrahydrofolate:NAD+ oxidoreductase | H(+) + NADH(2-) + (6R)-5,10-methylenetetrahydrofolate ⇌ 5-methyltetrahydrofolate(2-) + NAD(+) | intracellular | 1.5.1.20 | SSON53_23860 | -
isocitrate hydro-lyase (cis-aconitate-forming) | H2O + cis-aconitate(3-) ⇌ isocitrate(3-) | intracellular | 4.2.1.3 | SSON53_00645 or SSON53_04060 or SSON53_11005 | -
Isocitrate:NADP+ oxidoreductase (decarboxylating) | CO(2) + 2-oxoglutarate + NADPH ⇌ NADP(+) + isocitrate(3-) | intracellular | 1.1.1.42 | SSON53_06180 | -
3-hydroxypropionate:NADP+ oxidoreductase | H(+) + 3-oxopropanoate + NADPH ⇌ NADP(+) + 3-hydroxypropanoate | intracellular | 1.1.1.-, 1.1.1.298 | SSON53_09210 or SSON53_05505 | -
5,10-methylenetetrahydrofolate:NADP+ oxidoreductase | (6R)-5,10-methylenetetrahydrofolate + NADP(+) ⇌ (6R)-5,10-methenyltetrahydrofolate + NADPH | intracellular | 1.5.1.5 | SSON53_02625 | -
5,10-Methenyltetrahydrofolate 5-hydrolase (decyclizing) | H2O + (6R)-5,10-methenyltetrahydrofolate ⇌ H(+) + 10-formyltetrahydrofolate(2-) | intracellular | 3.5.4.9, 6.3.4.3 | SSON53_02625 | -
Formate:tetrahydrofolate ligase (ADP-forming) | ATP + formate + (6S)-5,6,7,8-tetrahydrofolate ⇌ 10-formyltetrahydrofolate(2-) + ADP + phosphate | intracellular | 3.5.4.9, 6.3.4.3 | SSON53_07005 or SSON53_15020 or SSON53_24150 | -
formate:NADP+ oxidoreductase | formate + NADP(+) ⇌ CO(2) + NADPH | intracellular | 1.2.1.2, 1.2.1.43 | SSON53_09640 or SSON53_09645 or SSON53_09650 or SSON53_23335 or SSON53_23340 or SSON53_23345 or SSON53_23350 or SSON53_24645 or SSON53_24650 | -
phosphate:oxaloacetate carboxy-lyase (adding phosphate;phosphoenolpyruvate-forming) | H(+) + oxaloacetate + phosphate ⇌ CO(2) + H2O + phosphoenolpyruvate | intracellular | 4.1.1.31 | SSON53_23940 or SSON53_20375 | -
pyruvate:ferredoxin 2-oxidoreductase (CoA-acetylating) | H(+) + CO(2) + reduced ferredoxin + acetyl-CoA(4-) ⇌ CoA + oxidized ferredoxin + pyruvate | intracellular | 1.2.7.-, 1.2.7.1 | SSON53_00625 or SSON53_00630 or SSON53_00635 or SSON53_04425 or SSON53_04875 or SSON53_19015 or SSON53_23910 or SSON53_10225 | -
2-oxoglutarate:ferredoxin oxidoreductase (decarboxylating) | 2 H(+) + CO(2) + 2 reduced ferredoxin + succinyl-CoA(5-) ⇌ CoA + 2 oxidized ferredoxin + 2-oxoglutarate | intracellular | 1.2.7.3 | SSON53_00635 or SSON53_03625 or SSON53_03630 | -
ATP:pyruvate,water phosphotransferase | H2O + pyruvate + ATP ⇌ 2 H(+) + AMP + phosphoenolpyruvate + phosphate | intracellular | 2.7.9.2 | SSON53_08435 or SSON53_06975 or SSON53_08610 | -
citrate hydro-lyase (cis-aconitate-forming) | H2O + cis-aconitate(3-) ⇌ citrate | intracellular | 4.2.1.3, 4.2.1.4 | SSON53_00645 or SSON53_04060 or SSON53_11005 | -
acetyl-CoA:oxaloacetate C-acetyltransferase [(pro-S)-carboxymethyl-forming, ADP-phosphorylating] | CoA + citrate + ATP ⇌ acetyl-CoA(4-) + oxaloacetate + ADP + phosphate | intracellular | 2.3.3.8, 4.1.3.6 | SSON53_03595 or SSON53_03060 or SSON53_03065 or SSON53_03070 | -
Acetate:CoA ligase (AMP-forming) | diphosphate(3-) + AMP + acetyl-CoA(4-) ⇌ CoA + acetate + ATP | intracellular | 6.2.1.1 | SSON53_24585 | -
ATP:acetate phosphotransferase | acetyl phosphate(2-) + ADP ⇌ acetate + ATP | intracellular | 2.7.2.1, 2.7.2.15 | SSON53_13765 | -
Acetyl-CoA:acetyl-CoA C-acetyltransferase | CoA + acetoacetyl-CoA(4-) ⇌ 2 acetyl-CoA(4-) | intracellular | 2.3.1.16, 2.3.1.9 | SSON53_13355 or SSON53_17545 | -
acetyl-CoA:phosphate acetyltransferase | CoA + acetyl phosphate(2-) ⇌ acetyl-CoA(4-) + phosphate | intracellular | 2.3.1.8 | SSON53_13770 or SSON53_14775 | -
Acetyl-CoA:carbon-dioxide ligase (ADP-forming) | H(+) + malonyl-CoA(5-) + ADP + phosphate ⇌ acetyl-CoA(4-) + ATP + bicarbonate | intracellular | 6.4.1.2 | SSON53_01050 or SSON53_13865 or SSON53_19670 or SSON53_19675 | -
(R)-Methylmalonyl-CoA CoA-carbonylmutase | succinyl-CoA(5-) ⇌ (R)-methylmalonyl-CoA(5-) | intracellular | 5.4.99.2 | SSON53_17875 | -
3-Hydroxypropionyl-CoA hydro-lyase | H2O + acryloyl-CoA(4-) ⇌ 3-hydroxypropanoyl-CoA(4-) | intracellular | 4.2.1.116, 4.2.1.17 | SSON53_13990 or SSON53_23090 | -

Genes: SSON53_24585, SSON53_03635, SSON53_03640, SSON53_08965, SSON53_09510, SSON53_24865, SSON53_00645, SSON53_04060, SSON53_11005, SSON53_19575, SSON53_13990, SSON53_23090, SSON53_13355, SSON53_17545, SSON53_09210, SSON53_05505, SSON53_17875, SSON53_13770, SSON53_14775, SSON53_13765, SSON53_06180, SSON53_23940, SSON53_20375, SSON53_08435, SSON53_06975, SSON53_08610, SSON53_01050, SSON53_13865, SSON53_19670, SSON53_19675, SSON53_03600, SSON53_03605, SSON53_03610, SSON53_03615, SSON53_25080, SSON53_25085, SSON53_25090, SSON53_25095, SSON53_23860, SSON53_02625, SSON53_07005, SSON53_15020, SSON53_24150, SSON53_00625, SSON53_00630, SSON53_00635, SSON53_04425, SSON53_04875, SSON53_19015, SSON53_23910, SSON53_10225, SSON53_03595, SSON53_03060, SSON53_03065, SSON53_03070, SSON53_03625, SSON53_03630, SSON53_09640, SSON53_09645, SSON53_09650, SSON53_23335, SSON53_23340, SSON53_23345, SSON53_23350, SSON53_24645, SSON53_24650